lipid remodeling, cold stress in an organism or community that the file does not name (part 2 of 3)
Subsystem of Model Exported from COBRA Toolbox (emilpaulitz/PCM), a genome-scale metabolic model of an organism or community that the file does not name. It holds 304 reactions and 2 genes.

104. phytyl ester synthase, EC 2.3.1.-
   [FA0705] CoA 18:3(9Z,12Z,15Z) [Linolenoyl-CoA] [chloroplastMembrane] + [GL0201] DG(18:3(9Z,12Z,15Z)/16:2(7Z,10Z)), prokaryotic [chloroplastMembrane] + 0.461181 prot_G00703 [chloroplast] → CoA [chloroplast] + [GL0301] TG(16:2(7Z,10Z)_18:3(9Z,12Z,15Z)_18:3(9Z,12Z,15Z)) [plastoglobuli]
   Genes: ATTaz_0_3G35880

105. phytyl ester synthase, EC 2.3.1.-
   [FA0705] CoA 18:3(9Z,12Z,15Z) [Linolenoyl-CoA] [chloroplastMembrane] + [GL0201] DG(18:3(9Z,12Z,15Z)/16:3(7Z,10Z,13Z)), prokaryotic [chloroplastMembrane] + 0.459252 prot_G00003 [chloroplast] → CoA [chloroplast] + [GL0301] TG(16:3(7Z,10Z,13Z)_18:3(9Z,12Z,15Z)_18:3(9Z,12Z,15Z)) [plastoglobuli]
   Genes: ATTaz_0_1G50320

106. phytyl ester synthase, EC 2.3.1.-
   [FA0705] CoA 18:3(9Z,12Z,15Z) [Linolenoyl-CoA] [chloroplastMembrane] + [GL0201] DG(18:3(9Z,12Z,15Z)/16:3(7Z,10Z,13Z)), prokaryotic [chloroplastMembrane] + 0.461181 prot_G00703 [chloroplast] → CoA [chloroplast] + [GL0301] TG(16:3(7Z,10Z,13Z)_18:3(9Z,12Z,15Z)_18:3(9Z,12Z,15Z)) [plastoglobuli]
   Genes: ATTaz_0_3G35880

107. phytyl ester synthase, EC 2.3.1.-
   [FA0705] CoA 18:3(9Z,12Z,15Z) [Linolenoyl-CoA] [chloroplastMembrane] + [GL0201] DG(18:1(9Z)_18:2(9Z,12Z)) [chloroplastMembrane] + 0.459252 prot_G00003 [chloroplast] → CoA [chloroplast] + [GL0301] TG(18:1(9Z)_18:2(9Z,12Z)_18:3(9Z,12Z,15Z)) [plastoglobuli]
   Genes: ATTaz_0_1G50320

108. phytyl ester synthase, EC 2.3.1.-
   [FA0705] CoA 18:3(9Z,12Z,15Z) [Linolenoyl-CoA] [chloroplastMembrane] + [GL0201] DG(18:1(9Z)_18:2(9Z,12Z)) [chloroplastMembrane] + 0.461181 prot_G00703 [chloroplast] → CoA [chloroplast] + [GL0301] TG(18:1(9Z)_18:2(9Z,12Z)_18:3(9Z,12Z,15Z)) [plastoglobuli]
   Genes: ATTaz_0_3G35880

109. phytyl ester synthase, EC 2.3.1.-
   [FA0706] 16:0-acp [Hexadecanoyl-[acyl-carrier-protein]] [chloroplast] + [GL0201] DG(18:3(9Z,12Z,15Z)/16:2(7Z,10Z)), prokaryotic [chloroplastMembrane] + 0.459252 prot_G00003 [chloroplast] → holo-[acyl-carrier-protein] [chloroplast] + [GL0301] TG(16:0_16:2(7Z,10Z)_18:3(9Z,12Z,15Z)) [plastoglobuli]
   Genes: ATTaz_0_1G50320

110. phytyl ester synthase, EC 2.3.1.-
   [FA0706] 16:0-acp [Hexadecanoyl-[acyl-carrier-protein]] [chloroplast] + [GL0201] DG(18:3(9Z,12Z,15Z)/16:2(7Z,10Z)), prokaryotic [chloroplastMembrane] + 0.461181 prot_G00703 [chloroplast] → holo-[acyl-carrier-protein] [chloroplast] + [GL0301] TG(16:0_16:2(7Z,10Z)_18:3(9Z,12Z,15Z)) [plastoglobuli]
   Genes: ATTaz_0_3G35880

111. phytyl ester synthase, EC 2.3.1.-
   [FA0705] CoA 18:3(9Z,12Z,15Z) [Linolenoyl-CoA] [chloroplastMembrane] + [GL0201] DG(18:2(9Z,12Z)/18:2(9Z,12Z)) [chloroplastMembrane] + 0.459252 prot_G00003 [chloroplast] → CoA [chloroplast] + [GL0301] TG(18:2(9Z,12Z)_18:2(9Z,12Z)_18:3(9Z,12Z,15Z)) [plastoglobuli]
   Genes: ATTaz_0_1G50320

112. phytyl ester synthase, EC 2.3.1.-
   [FA0705] CoA 18:3(9Z,12Z,15Z) [Linolenoyl-CoA] [chloroplastMembrane] + [GL0201] DG(18:2(9Z,12Z)/18:2(9Z,12Z)) [chloroplastMembrane] + 0.461181 prot_G00703 [chloroplast] → CoA [chloroplast] + [GL0301] TG(18:2(9Z,12Z)_18:2(9Z,12Z)_18:3(9Z,12Z,15Z)) [plastoglobuli]
   Genes: ATTaz_0_3G35880

113. phytyl ester synthase, EC 2.3.1.-
   [FA0705] CoA 18:3(9Z,12Z,15Z) [Linolenoyl-CoA] [chloroplastMembrane] + [GL0201] DG(18:2(9Z,12Z)_18:3(9Z,12Z,15Z)) [chloroplastMembrane] + 0.459252 prot_G00003 [chloroplast] → CoA [chloroplast] + [GL0301] TG(18:2(9Z,12Z)_18:3(9Z,12Z,15Z)_18:3(9Z,12Z,15Z)) [plastoglobuli]
   Genes: ATTaz_0_1G50320

114. phytyl ester synthase, EC 2.3.1.-
   [FA0705] CoA 18:3(9Z,12Z,15Z) [Linolenoyl-CoA] [chloroplastMembrane] + [GL0201] DG(18:2(9Z,12Z)_18:3(9Z,12Z,15Z)) [chloroplastMembrane] + 0.461181 prot_G00703 [chloroplast] → CoA [chloroplast] + [GL0301] TG(18:2(9Z,12Z)_18:3(9Z,12Z,15Z)_18:3(9Z,12Z,15Z)) [plastoglobuli]
   Genes: ATTaz_0_3G35880

115. phytyl ester synthase, EC 2.3.1.-
   [FA0705] CoA 18:3(9Z,12Z,15Z) [Linolenoyl-CoA] [chloroplastMembrane] + [GL0201] DG(18:3(9Z,12Z,15Z)/18:3(9Z,12Z,15Z)) [chloroplastMembrane] + 0.459252 prot_G00003 [chloroplast] → CoA [chloroplast] + [GL0301] TG(18:3(9Z,12Z,15Z)/18:3(9Z,12Z,15Z)/18:3(9Z,12Z,15Z)) [plastoglobuli]
   Genes: ATTaz_0_1G50320

116. phytyl ester synthase, EC 2.3.1.-
   [FA0705] CoA 18:3(9Z,12Z,15Z) [Linolenoyl-CoA] [chloroplastMembrane] + [GL0201] DG(18:3(9Z,12Z,15Z)/18:3(9Z,12Z,15Z)) [chloroplastMembrane] + 0.461181 prot_G00703 [chloroplast] → CoA [chloroplast] + [GL0301] TG(18:3(9Z,12Z,15Z)/18:3(9Z,12Z,15Z)/18:3(9Z,12Z,15Z)) [plastoglobuli]
   Genes: ATTaz_0_3G35880

117. phytyl ester synthase, EC 2.3.1.-
   [FA0706] 16:0-acp [Hexadecanoyl-[acyl-carrier-protein]] [chloroplast] + [GL0201] DG(18:3(9Z,12Z,15Z)/16:3(7Z,10Z,13Z)), prokaryotic [chloroplastMembrane] + 0.459252 prot_G00003 [chloroplast] → holo-[acyl-carrier-protein] [chloroplast] + [GL0301] TG(16:0_16:3(7Z,10Z,13Z)_18:3(9Z,12Z,15Z)) [plastoglobuli]
   Genes: ATTaz_0_1G50320

118. phytyl ester synthase, EC 2.3.1.-
   [FA0706] 16:0-acp [Hexadecanoyl-[acyl-carrier-protein]] [chloroplast] + [GL0201] DG(18:3(9Z,12Z,15Z)/16:3(7Z,10Z,13Z)), prokaryotic [chloroplastMembrane] + 0.461181 prot_G00703 [chloroplast] → holo-[acyl-carrier-protein] [chloroplast] + [GL0301] TG(16:0_16:3(7Z,10Z,13Z)_18:3(9Z,12Z,15Z)) [plastoglobuli]
   Genes: ATTaz_0_3G35880

119. phytyl ester synthase, EC 2.3.1.-
   [FA0706] 16:0-acp [Hexadecanoyl-[acyl-carrier-protein]] [chloroplast] + [GL0201] DG(18:1(9Z)_18:2(9Z,12Z)) [chloroplastMembrane] + 0.459252 prot_G00003 [chloroplast] → holo-[acyl-carrier-protein] [chloroplast] + [GL0301] TG(16:0_18:1(9Z)_18:2(9Z,12Z)) [plastoglobuli]
   Genes: ATTaz_0_1G50320

120. phytyl ester synthase, EC 2.3.1.-
   [FA0706] 16:0-acp [Hexadecanoyl-[acyl-carrier-protein]] [chloroplast] + [GL0201] DG(18:1(9Z)_18:2(9Z,12Z)) [chloroplastMembrane] + 0.461181 prot_G00703 [chloroplast] → holo-[acyl-carrier-protein] [chloroplast] + [GL0301] TG(16:0_18:1(9Z)_18:2(9Z,12Z)) [plastoglobuli]
   Genes: ATTaz_0_3G35880

121. phytyl ester synthase, EC 2.3.1.-
   [FA0706] 16:0-acp [Hexadecanoyl-[acyl-carrier-protein]] [chloroplast] + [GL0201] DG(18:2(9Z,12Z)/18:2(9Z,12Z)) [chloroplastMembrane] + 0.459252 prot_G00003 [chloroplast] → holo-[acyl-carrier-protein] [chloroplast] + [GL0301] TG(18:2(9Z,12Z)/18:2(9Z,12Z)/16:0) [plastoglobuli]
   Genes: ATTaz_0_1G50320

122. phytyl ester synthase, EC 2.3.1.-
   [FA0706] 16:0-acp [Hexadecanoyl-[acyl-carrier-protein]] [chloroplast] + [GL0201] DG(18:2(9Z,12Z)/18:2(9Z,12Z)) [chloroplastMembrane] + 0.461181 prot_G00703 [chloroplast] → holo-[acyl-carrier-protein] [chloroplast] + [GL0301] TG(18:2(9Z,12Z)/18:2(9Z,12Z)/16:0) [plastoglobuli]
   Genes: ATTaz_0_3G35880

123. phytyl ester synthase, EC 2.3.1.-
   [FA0706] 16:0-acp [Hexadecanoyl-[acyl-carrier-protein]] [chloroplast] + [GL0201] DG(18:2(9Z,12Z)_18:3(9Z,12Z,15Z)) [chloroplastMembrane] + 0.459252 prot_G00003 [chloroplast] → holo-[acyl-carrier-protein] [chloroplast] + [GL0301] TG(16:0_18:2(9Z,12Z)_18:3(9Z,12Z,15Z)) [plastoglobuli]
   Genes: ATTaz_0_1G50320

124. phytyl ester synthase, EC 2.3.1.-
   [FA0706] 16:0-acp [Hexadecanoyl-[acyl-carrier-protein]] [chloroplast] + [GL0201] DG(18:2(9Z,12Z)_18:3(9Z,12Z,15Z)) [chloroplastMembrane] + 0.461181 prot_G00703 [chloroplast] → holo-[acyl-carrier-protein] [chloroplast] + [GL0301] TG(16:0_18:2(9Z,12Z)_18:3(9Z,12Z,15Z)) [plastoglobuli]
   Genes: ATTaz_0_3G35880

125. phytyl ester synthase, EC 2.3.1.-
   [FA0706] 16:0-acp [Hexadecanoyl-[acyl-carrier-protein]] [chloroplast] + [GL0201] DG(18:3(9Z,12Z,15Z)/18:3(9Z,12Z,15Z)) [chloroplastMembrane] + 0.459252 prot_G00003 [chloroplast] → holo-[acyl-carrier-protein] [chloroplast] + [GL0301] TG(16:0_18:3(9Z,12Z,15Z)_18:3(9Z,12Z,15Z)) [plastoglobuli]
   Genes: ATTaz_0_1G50320

126. phytyl ester synthase, EC 2.3.1.-
   [FA0706] 16:0-acp [Hexadecanoyl-[acyl-carrier-protein]] [chloroplast] + [GL0201] DG(18:3(9Z,12Z,15Z)/18:3(9Z,12Z,15Z)) [chloroplastMembrane] + 0.461181 prot_G00703 [chloroplast] → holo-[acyl-carrier-protein] [chloroplast] + [GL0301] TG(16:0_18:3(9Z,12Z,15Z)_18:3(9Z,12Z,15Z)) [plastoglobuli]
   Genes: ATTaz_0_3G35880

127. phytyl ester synthase, EC 2.3.1.-
   [FA0706] 16:0-acp [Hexadecanoyl-[acyl-carrier-protein]] [chloroplast] + [GL0201] DG(16:0/16:0) [chloroplastMembrane] + 0.459252 prot_G00003 [chloroplast] → holo-[acyl-carrier-protein] [chloroplast] + [GL0301] TG(16:0/16:0/16:0) [plastoglobuli]
   Genes: ATTaz_0_1G50320

128. phytyl ester synthase, EC 2.3.1.-
   [FA0706] 16:0-acp [Hexadecanoyl-[acyl-carrier-protein]] [chloroplast] + [GL0201] DG(16:0/16:0) [chloroplastMembrane] + 0.461181 prot_G00703 [chloroplast] → holo-[acyl-carrier-protein] [chloroplast] + [GL0301] TG(16:0/16:0/16:0) [plastoglobuli]
   Genes: ATTaz_0_3G35880

129. phytyl ester synthase, EC 2.3.1.-
   [FA0705] CoA 16:1(7Z) [cis-hexadec-7-enoyl-CoA] [chloroplastMembrane] + [GL0201] DG(16:0/16:0) [chloroplastMembrane] + 0.459252 prot_G00003 [chloroplast] → CoA [chloroplast] + [GL0301] TG(16:0_16:0_16:1(7Z)) [plastoglobuli]
   Genes: ATTaz_0_1G50320

130. phytyl ester synthase, EC 2.3.1.-
   [FA0705] CoA 16:1(7Z) [cis-hexadec-7-enoyl-CoA] [chloroplastMembrane] + [GL0201] DG(16:0/16:0) [chloroplastMembrane] + 0.461181 prot_G00703 [chloroplast] → CoA [chloroplast] + [GL0301] TG(16:0_16:0_16:1(7Z)) [plastoglobuli]
   Genes: ATTaz_0_3G35880

131. phytyl ester synthase, EC 2.3.1.-
   [FA0705] CoA 16:1(7Z) [cis-hexadec-7-enoyl-CoA] [chloroplastMembrane] + [GL0201] DG(16:1(7Z)_16:0) [chloroplastMembrane] + 0.459252 prot_G00003 [chloroplast] → CoA [chloroplast] + [GL0301] TG(16:0_16:1(7Z)_16:1(7Z)) [plastoglobuli]
   Genes: ATTaz_0_1G50320

132. phytyl ester synthase, EC 2.3.1.-
   [FA0705] CoA 16:1(7Z) [cis-hexadec-7-enoyl-CoA] [chloroplastMembrane] + [GL0201] DG(16:1(7Z)_16:0) [chloroplastMembrane] + 0.461181 prot_G00703 [chloroplast] → CoA [chloroplast] + [GL0301] TG(16:0_16:1(7Z)_16:1(7Z)) [plastoglobuli]
   Genes: ATTaz_0_3G35880

133. phytyl ester synthase, EC 2.3.1.-
   [FA0705] CoA 16:1(7Z) [cis-hexadec-7-enoyl-CoA] [chloroplastMembrane] + [GL0201] DG(16:1(7Z)/16:1(7Z)) [chloroplastMembrane] + 0.459252 prot_G00003 [chloroplast] → CoA [chloroplast] + [GL0301] TG(16:1(7Z)/16:1(7Z)/16:1(7Z)) [plastoglobuli]
   Genes: ATTaz_0_1G50320

134. phytyl ester synthase, EC 2.3.1.-
   [FA0705] CoA 16:1(7Z) [cis-hexadec-7-enoyl-CoA] [chloroplastMembrane] + [GL0201] DG(16:1(7Z)/16:1(7Z)) [chloroplastMembrane] + 0.461181 prot_G00703 [chloroplast] → CoA [chloroplast] + [GL0301] TG(16:1(7Z)/16:1(7Z)/16:1(7Z)) [plastoglobuli]
   Genes: ATTaz_0_3G35880

135. phytyl ester synthase, EC 2.3.1.-
   [FA0705] CoA 16:1(7Z) [cis-hexadec-7-enoyl-CoA] [chloroplastMembrane] + [GL0201] DG(16:1(7Z)_16:2(7Z,10Z)) [chloroplastMembrane] + 0.459252 prot_G00003 [chloroplast] → CoA [chloroplast] + [GL0301] TG(16:1(7Z)_16:1(7Z)_16:2(7Z,10Z)) [plastoglobuli]
   Genes: ATTaz_0_1G50320

136. phytyl ester synthase, EC 2.3.1.-
   [FA0705] CoA 16:1(7Z) [cis-hexadec-7-enoyl-CoA] [chloroplastMembrane] + [GL0201] DG(16:1(7Z)_16:2(7Z,10Z)) [chloroplastMembrane] + 0.461181 prot_G00703 [chloroplast] → CoA [chloroplast] + [GL0301] TG(16:1(7Z)_16:1(7Z)_16:2(7Z,10Z)) [plastoglobuli]
   Genes: ATTaz_0_3G35880

137. phytyl ester synthase, EC 2.3.1.-
   [FA0705] CoA 16:1(7Z) [cis-hexadec-7-enoyl-CoA] [chloroplastMembrane] + [GL0201] DG(16:2(7Z,10Z)/16:2(7Z,10Z)) [chloroplastMembrane] + 0.459252 prot_G00003 [chloroplast] → CoA [chloroplast] + [GL0301] TG(16:1(7Z)_16:2(7Z,10Z)_16:2(7Z,10Z)) [plastoglobuli]
   Genes: ATTaz_0_1G50320

138. phytyl ester synthase, EC 2.3.1.-
   [FA0705] CoA 16:1(7Z) [cis-hexadec-7-enoyl-CoA] [chloroplastMembrane] + [GL0201] DG(16:2(7Z,10Z)/16:2(7Z,10Z)) [chloroplastMembrane] + 0.461181 prot_G00703 [chloroplast] → CoA [chloroplast] + [GL0301] TG(16:1(7Z)_16:2(7Z,10Z)_16:2(7Z,10Z)) [plastoglobuli]
   Genes: ATTaz_0_3G35880

139. phytyl ester synthase, EC 2.3.1.-
   [FA0705] CoA 16:1(7Z) [cis-hexadec-7-enoyl-CoA] [chloroplastMembrane] + [GL0201] DG(16:2(7Z,10Z)/16:3(7Z,10Z,13Z)) [chloroplastMembrane] + 0.459252 prot_G00003 [chloroplast] → CoA [chloroplast] + [GL0301] TG(16:1(7Z)_16:2(7Z,10Z)_16:3(7Z,10Z,13Z)) [plastoglobuli]
   Genes: ATTaz_0_1G50320

140. phytyl ester synthase, EC 2.3.1.-
   [FA0705] CoA 16:1(7Z) [cis-hexadec-7-enoyl-CoA] [chloroplastMembrane] + [GL0201] DG(16:2(7Z,10Z)/16:3(7Z,10Z,13Z)) [chloroplastMembrane] + 0.461181 prot_G00703 [chloroplast] → CoA [chloroplast] + [GL0301] TG(16:1(7Z)_16:2(7Z,10Z)_16:3(7Z,10Z,13Z)) [plastoglobuli]
   Genes: ATTaz_0_3G35880

141. phytyl ester synthase, EC 2.3.1.-
   [FA0705] CoA 16:1(7Z) [cis-hexadec-7-enoyl-CoA] [chloroplastMembrane] + [GL0201] DG(18:1(9Z)/16:0), prokaryotic [chloroplastMembrane] + 0.459252 prot_G00003 [chloroplast] → CoA [chloroplast] + [GL0301] TG(16:0_16:1(7Z)_18:1(9Z)) [plastoglobuli]
   Genes: ATTaz_0_1G50320

142. phytyl ester synthase, EC 2.3.1.-
   [FA0705] CoA 16:1(7Z) [cis-hexadec-7-enoyl-CoA] [chloroplastMembrane] + [GL0201] DG(18:1(9Z)/16:0), prokaryotic [chloroplastMembrane] + 0.461181 prot_G00703 [chloroplast] → CoA [chloroplast] + [GL0301] TG(16:0_16:1(7Z)_18:1(9Z)) [plastoglobuli]
   Genes: ATTaz_0_3G35880

143. phytyl ester synthase, EC 2.3.1.-
   [FA0705] CoA 16:1(7Z) [cis-hexadec-7-enoyl-CoA] [chloroplastMembrane] + [GL0201] DG(18:1(9Z)/16:1(7Z)), prokaryotic [chloroplastMembrane] + 0.459252 prot_G00003 [chloroplast] → CoA [chloroplast] + [GL0301] TG(16:1(7Z)_16:1(7Z)_18:1(9Z)) [plastoglobuli]
   Genes: ATTaz_0_1G50320

144. phytyl ester synthase, EC 2.3.1.-
   [FA0705] CoA 16:1(7Z) [cis-hexadec-7-enoyl-CoA] [chloroplastMembrane] + [GL0201] DG(18:1(9Z)/16:1(7Z)), prokaryotic [chloroplastMembrane] + 0.461181 prot_G00703 [chloroplast] → CoA [chloroplast] + [GL0301] TG(16:1(7Z)_16:1(7Z)_18:1(9Z)) [plastoglobuli]
   Genes: ATTaz_0_3G35880

145. phytyl ester synthase, EC 2.3.1.-
   [FA0705] CoA 16:1(7Z) [cis-hexadec-7-enoyl-CoA] [chloroplastMembrane] + [GL0201] DG(16:0/18:3(9Z,12Z,15Z)), eukaryotic [chloroplastMembrane] + 0.459252 prot_G00003 [chloroplast] → CoA [chloroplast] + [GL0301] TG(16:0_16:1(7Z)_18:3(9Z,12Z,15Z)) [plastoglobuli]
   Genes: ATTaz_0_1G50320

146. phytyl ester synthase, EC 2.3.1.-
   [FA0705] CoA 16:1(7Z) [cis-hexadec-7-enoyl-CoA] [chloroplastMembrane] + [GL0201] DG(16:0/18:3(9Z,12Z,15Z)), eukaryotic [chloroplastMembrane] + 0.461181 prot_G00703 [chloroplast] → CoA [chloroplast] + [GL0301] TG(16:0_16:1(7Z)_18:3(9Z,12Z,15Z)) [plastoglobuli]
   Genes: ATTaz_0_3G35880

147. phytyl ester synthase, EC 2.3.1.-
   [FA0705] CoA 16:1(7Z) [cis-hexadec-7-enoyl-CoA] [chloroplastMembrane] + [GL0201] DG(18:1(9Z)/16:2(7Z,10Z)), prokaryotic [chloroplastMembrane] + 0.459252 prot_G00003 [chloroplast] → CoA [chloroplast] + [GL0301] TG(16:1(7Z)_16:2(7Z,10Z)_18:1(9Z)) [plastoglobuli]
   Genes: ATTaz_0_1G50320

148. phytyl ester synthase, EC 2.3.1.-
   [FA0705] CoA 16:1(7Z) [cis-hexadec-7-enoyl-CoA] [chloroplastMembrane] + [GL0201] DG(18:1(9Z)/16:2(7Z,10Z)), prokaryotic [chloroplastMembrane] + 0.461181 prot_G00703 [chloroplast] → CoA [chloroplast] + [GL0301] TG(16:1(7Z)_16:2(7Z,10Z)_18:1(9Z)) [plastoglobuli]
   Genes: ATTaz_0_3G35880

149. phytyl ester synthase, EC 2.3.1.-
   [FA0706] 16:0-acp [Hexadecanoyl-[acyl-carrier-protein]] [chloroplast] + [GL0201] DG(16:1(7Z)_16:0) [chloroplastMembrane] + 0.459252 prot_G00003 [chloroplast] → holo-[acyl-carrier-protein] [chloroplast] + [GL0301] TG(16:0_16:0_16:1(7Z)) [plastoglobuli]
   Genes: ATTaz_0_1G50320

150. phytyl ester synthase, EC 2.3.1.-
   [FA0706] 16:0-acp [Hexadecanoyl-[acyl-carrier-protein]] [chloroplast] + [GL0201] DG(16:1(7Z)_16:0) [chloroplastMembrane] + 0.461181 prot_G00703 [chloroplast] → holo-[acyl-carrier-protein] [chloroplast] + [GL0301] TG(16:0_16:0_16:1(7Z)) [plastoglobuli]
   Genes: ATTaz_0_3G35880

151. phytyl ester synthase, EC 2.3.1.-
   [FA0705] CoA 16:1(7Z) [cis-hexadec-7-enoyl-CoA] [chloroplastMembrane] + [GL0201] DG(18:2(9Z,12Z)/16:1(7Z)), prokaryotic [chloroplastMembrane] + 0.459252 prot_G00003 [chloroplast] → CoA [chloroplast] + [GL0301] TG(16:1(7Z)_16:1(7Z)_18:2(9Z,12Z)) [plastoglobuli]
   Genes: ATTaz_0_1G50320

152. phytyl ester synthase, EC 2.3.1.-
   [FA0705] CoA 16:1(7Z) [cis-hexadec-7-enoyl-CoA] [chloroplastMembrane] + [GL0201] DG(18:2(9Z,12Z)/16:1(7Z)), prokaryotic [chloroplastMembrane] + 0.461181 prot_G00703 [chloroplast] → CoA [chloroplast] + [GL0301] TG(16:1(7Z)_16:1(7Z)_18:2(9Z,12Z)) [plastoglobuli]
   Genes: ATTaz_0_3G35880

153. phytyl ester synthase, EC 2.3.1.-
   [FA0705] CoA 16:1(7Z) [cis-hexadec-7-enoyl-CoA] [chloroplastMembrane] + [GL0201] DG(18:2(9Z,12Z)/16:2(7Z,10Z)), prokaryotic [chloroplastMembrane] + 0.459252 prot_G00003 [chloroplast] → CoA [chloroplast] + [GL0301] TG(16:1(7Z)_16:2(7Z,10Z)_18:2(9Z,12Z)) [plastoglobuli]
   Genes: ATTaz_0_1G50320

154. phytyl ester synthase, EC 2.3.1.-
   [FA0705] CoA 16:1(7Z) [cis-hexadec-7-enoyl-CoA] [chloroplastMembrane] + [GL0201] DG(18:2(9Z,12Z)/16:2(7Z,10Z)), prokaryotic [chloroplastMembrane] + 0.461181 prot_G00703 [chloroplast] → CoA [chloroplast] + [GL0301] TG(16:1(7Z)_16:2(7Z,10Z)_18:2(9Z,12Z)) [plastoglobuli]
   Genes: ATTaz_0_3G35880

155. phytyl ester synthase, EC 2.3.1.-
   [FA0705] CoA 16:1(7Z) [cis-hexadec-7-enoyl-CoA] [chloroplastMembrane] + [GL0201] DG(18:2(9Z,12Z)/16:3(7Z,10Z,13Z)), prokaryotic [chloroplastMembrane] + 0.459252 prot_G00003 [chloroplast] → CoA [chloroplast] + [GL0301] TG(16:1(7Z)_16:3(7Z,10Z,13Z)_18:2(9Z,12Z)) [plastoglobuli]
   Genes: ATTaz_0_1G50320

156. phytyl ester synthase, EC 2.3.1.-
   [FA0705] CoA 16:1(7Z) [cis-hexadec-7-enoyl-CoA] [chloroplastMembrane] + [GL0201] DG(18:2(9Z,12Z)/16:3(7Z,10Z,13Z)), prokaryotic [chloroplastMembrane] + 0.461181 prot_G00703 [chloroplast] → CoA [chloroplast] + [GL0301] TG(16:1(7Z)_16:3(7Z,10Z,13Z)_18:2(9Z,12Z)) [plastoglobuli]
   Genes: ATTaz_0_3G35880

157. phytyl ester synthase, EC 2.3.1.-
   [FA0705] CoA 16:1(7Z) [cis-hexadec-7-enoyl-CoA] [chloroplastMembrane] + [GL0201] DG(18:3(9Z,12Z,15Z)/16:2(7Z,10Z)), prokaryotic [chloroplastMembrane] + 0.459252 prot_G00003 [chloroplast] → CoA [chloroplast] + [GL0301] TG(16:1(7Z)_16:2(7Z,10Z)_18:3(9Z,12Z,15Z)) [plastoglobuli]
   Genes: ATTaz_0_1G50320

158. phytyl ester synthase, EC 2.3.1.-
   [FA0705] CoA 16:1(7Z) [cis-hexadec-7-enoyl-CoA] [chloroplastMembrane] + [GL0201] DG(18:3(9Z,12Z,15Z)/16:2(7Z,10Z)), prokaryotic [chloroplastMembrane] + 0.461181 prot_G00703 [chloroplast] → CoA [chloroplast] + [GL0301] TG(16:1(7Z)_16:2(7Z,10Z)_18:3(9Z,12Z,15Z)) [plastoglobuli]
   Genes: ATTaz_0_3G35880

159. phytyl ester synthase, EC 2.3.1.-
   [FA0705] CoA 16:1(7Z) [cis-hexadec-7-enoyl-CoA] [chloroplastMembrane] + [GL0201] DG(18:3(9Z,12Z,15Z)/16:3(7Z,10Z,13Z)), prokaryotic [chloroplastMembrane] + 0.459252 prot_G00003 [chloroplast] → CoA [chloroplast] + [GL0301] TG(18:3(9Z,12Z,15Z)/16:3(7Z,10Z,13Z)/16:1(7Z)) [plastoglobuli]
   Genes: ATTaz_0_1G50320

160. phytyl ester synthase, EC 2.3.1.-
   [FA0705] CoA 16:1(7Z) [cis-hexadec-7-enoyl-CoA] [chloroplastMembrane] + [GL0201] DG(18:3(9Z,12Z,15Z)/16:3(7Z,10Z,13Z)), prokaryotic [chloroplastMembrane] + 0.461181 prot_G00703 [chloroplast] → CoA [chloroplast] + [GL0301] TG(18:3(9Z,12Z,15Z)/16:3(7Z,10Z,13Z)/16:1(7Z)) [plastoglobuli]
   Genes: ATTaz_0_3G35880

161. phytyl ester synthase, EC 2.3.1.-
   [FA0705] CoA 16:1(7Z) [cis-hexadec-7-enoyl-CoA] [chloroplastMembrane] + [GL0201] DG(18:1(9Z)_18:2(9Z,12Z)) [chloroplastMembrane] + 0.459252 prot_G00003 [chloroplast] → CoA [chloroplast] + [GL0301] TG(16:1(7Z)_18:1(9Z)_18:2(9Z,12Z)) [plastoglobuli]
   Genes: ATTaz_0_1G50320

162. phytyl ester synthase, EC 2.3.1.-
   [FA0705] CoA 16:1(7Z) [cis-hexadec-7-enoyl-CoA] [chloroplastMembrane] + [GL0201] DG(18:1(9Z)_18:2(9Z,12Z)) [chloroplastMembrane] + 0.461181 prot_G00703 [chloroplast] → CoA [chloroplast] + [GL0301] TG(16:1(7Z)_18:1(9Z)_18:2(9Z,12Z)) [plastoglobuli]
   Genes: ATTaz_0_3G35880

163. phytyl ester synthase, EC 2.3.1.-
   [FA0705] CoA 16:1(7Z) [cis-hexadec-7-enoyl-CoA] [chloroplastMembrane] + [GL0201] DG(18:2(9Z,12Z)/18:2(9Z,12Z)) [chloroplastMembrane] + 0.459252 prot_G00003 [chloroplast] → CoA [chloroplast] + [GL0301] TG(16:1(7Z)_18:2(9Z,12Z)_18:2(9Z,12Z)) [plastoglobuli]
   Genes: ATTaz_0_1G50320

164. phytyl ester synthase, EC 2.3.1.-
   [FA0705] CoA 16:1(7Z) [cis-hexadec-7-enoyl-CoA] [chloroplastMembrane] + [GL0201] DG(18:2(9Z,12Z)/18:2(9Z,12Z)) [chloroplastMembrane] + 0.461181 prot_G00703 [chloroplast] → CoA [chloroplast] + [GL0301] TG(16:1(7Z)_18:2(9Z,12Z)_18:2(9Z,12Z)) [plastoglobuli]
   Genes: ATTaz_0_3G35880

165. phytyl ester synthase, EC 2.3.1.-
   [FA0705] CoA 16:1(7Z) [cis-hexadec-7-enoyl-CoA] [chloroplastMembrane] + [GL0201] DG(18:2(9Z,12Z)_18:3(9Z,12Z,15Z)) [chloroplastMembrane] + 0.459252 prot_G00003 [chloroplast] → CoA [chloroplast] + [GL0301] TG(16:1(7Z)_18:2(9Z,12Z)_18:3(9Z,12Z,15Z)) [plastoglobuli]
   Genes: ATTaz_0_1G50320

166. phytyl ester synthase, EC 2.3.1.-
   [FA0705] CoA 16:1(7Z) [cis-hexadec-7-enoyl-CoA] [chloroplastMembrane] + [GL0201] DG(18:2(9Z,12Z)_18:3(9Z,12Z,15Z)) [chloroplastMembrane] + 0.461181 prot_G00703 [chloroplast] → CoA [chloroplast] + [GL0301] TG(16:1(7Z)_18:2(9Z,12Z)_18:3(9Z,12Z,15Z)) [plastoglobuli]
   Genes: ATTaz_0_3G35880

167. phytyl ester synthase, EC 2.3.1.-
   [FA0705] CoA 16:1(7Z) [cis-hexadec-7-enoyl-CoA] [chloroplastMembrane] + [GL0201] DG(18:3(9Z,12Z,15Z)/18:3(9Z,12Z,15Z)) [chloroplastMembrane] + 0.459252 prot_G00003 [chloroplast] → CoA [chloroplast] + [GL0301] TG(18:3(9Z,12Z,15Z)/18:3(9Z,12Z,15Z)/16:1(7Z)) [plastoglobuli]
   Genes: ATTaz_0_1G50320

168. phytyl ester synthase, EC 2.3.1.-
   [FA0705] CoA 16:1(7Z) [cis-hexadec-7-enoyl-CoA] [chloroplastMembrane] + [GL0201] DG(18:3(9Z,12Z,15Z)/18:3(9Z,12Z,15Z)) [chloroplastMembrane] + 0.461181 prot_G00703 [chloroplast] → CoA [chloroplast] + [GL0301] TG(18:3(9Z,12Z,15Z)/18:3(9Z,12Z,15Z)/16:1(7Z)) [plastoglobuli]
   Genes: ATTaz_0_3G35880

169. phytyl ester synthase, EC 2.3.1.-
   [FA0705] CoA 16:2(7Z,10Z) [(7Z,10Z)-Hexadecadienoyl-CoA] [chloroplastMembrane] + [GL0201] DG(16:0/16:0) [chloroplastMembrane] + 0.459252 prot_G00003 [chloroplast] → CoA [chloroplast] + [GL0301] TG(16:0/16:0/16:2(7Z,10Z)) [plastoglobuli]
   Genes: ATTaz_0_1G50320

170. phytyl ester synthase, EC 2.3.1.-
   [FA0705] CoA 16:2(7Z,10Z) [(7Z,10Z)-Hexadecadienoyl-CoA] [chloroplastMembrane] + [GL0201] DG(16:0/16:0) [chloroplastMembrane] + 0.461181 prot_G00703 [chloroplast] → CoA [chloroplast] + [GL0301] TG(16:0/16:0/16:2(7Z,10Z)) [plastoglobuli]
   Genes: ATTaz_0_3G35880

171. phytyl ester synthase, EC 2.3.1.-
   [FA0706] 16:0-acp [Hexadecanoyl-[acyl-carrier-protein]] [chloroplast] + [GL0201] DG(16:1(7Z)/16:1(7Z)) [chloroplastMembrane] + 0.459252 prot_G00003 [chloroplast] → holo-[acyl-carrier-protein] [chloroplast] + [GL0301] TG(16:0_16:1(7Z)_16:1(7Z)) [plastoglobuli]
   Genes: ATTaz_0_1G50320

172. phytyl ester synthase, EC 2.3.1.-
   [FA0706] 16:0-acp [Hexadecanoyl-[acyl-carrier-protein]] [chloroplast] + [GL0201] DG(16:1(7Z)/16:1(7Z)) [chloroplastMembrane] + 0.461181 prot_G00703 [chloroplast] → holo-[acyl-carrier-protein] [chloroplast] + [GL0301] TG(16:0_16:1(7Z)_16:1(7Z)) [plastoglobuli]
   Genes: ATTaz_0_3G35880

173. phytyl ester synthase, EC 2.3.1.-
   [FA0705] CoA 16:2(7Z,10Z) [(7Z,10Z)-Hexadecadienoyl-CoA] [chloroplastMembrane] + [GL0201] DG(16:1(7Z)_16:0) [chloroplastMembrane] + 0.459252 prot_G00003 [chloroplast] → CoA [chloroplast] + [GL0301] TG(16:0_16:1(7Z)_16:2(7Z,10Z)) [plastoglobuli]
   Genes: ATTaz_0_1G50320

174. phytyl ester synthase, EC 2.3.1.-
   [FA0705] CoA 16:2(7Z,10Z) [(7Z,10Z)-Hexadecadienoyl-CoA] [chloroplastMembrane] + [GL0201] DG(16:1(7Z)_16:0) [chloroplastMembrane] + 0.461181 prot_G00703 [chloroplast] → CoA [chloroplast] + [GL0301] TG(16:0_16:1(7Z)_16:2(7Z,10Z)) [plastoglobuli]
   Genes: ATTaz_0_3G35880

175. phytyl ester synthase, EC 2.3.1.-
   [FA0705] CoA 16:2(7Z,10Z) [(7Z,10Z)-Hexadecadienoyl-CoA] [chloroplastMembrane] + [GL0201] DG(16:1(7Z)/16:1(7Z)) [chloroplastMembrane] + 0.459252 prot_G00003 [chloroplast] → CoA [chloroplast] + [GL0301] TG(16:1(7Z)_16:1(7Z)_16:2(7Z,10Z)) [plastoglobuli]
   Genes: ATTaz_0_1G50320

176. phytyl ester synthase, EC 2.3.1.-
   [FA0705] CoA 16:2(7Z,10Z) [(7Z,10Z)-Hexadecadienoyl-CoA] [chloroplastMembrane] + [GL0201] DG(16:1(7Z)/16:1(7Z)) [chloroplastMembrane] + 0.461181 prot_G00703 [chloroplast] → CoA [chloroplast] + [GL0301] TG(16:1(7Z)_16:1(7Z)_16:2(7Z,10Z)) [plastoglobuli]
   Genes: ATTaz_0_3G35880

177. phytyl ester synthase, EC 2.3.1.-
   [FA0705] CoA 16:2(7Z,10Z) [(7Z,10Z)-Hexadecadienoyl-CoA] [chloroplastMembrane] + [GL0201] DG(16:1(7Z)_16:2(7Z,10Z)) [chloroplastMembrane] + 0.459252 prot_G00003 [chloroplast] → CoA [chloroplast] + [GL0301] TG(16:1(7Z)_16:2(7Z,10Z)_16:2(7Z,10Z)) [plastoglobuli]
   Genes: ATTaz_0_1G50320

178. phytyl ester synthase, EC 2.3.1.-
   [FA0705] CoA 16:2(7Z,10Z) [(7Z,10Z)-Hexadecadienoyl-CoA] [chloroplastMembrane] + [GL0201] DG(16:1(7Z)_16:2(7Z,10Z)) [chloroplastMembrane] + 0.461181 prot_G00703 [chloroplast] → CoA [chloroplast] + [GL0301] TG(16:1(7Z)_16:2(7Z,10Z)_16:2(7Z,10Z)) [plastoglobuli]
   Genes: ATTaz_0_3G35880

179. phytyl ester synthase, EC 2.3.1.-
   [FA0705] CoA 16:2(7Z,10Z) [(7Z,10Z)-Hexadecadienoyl-CoA] [chloroplastMembrane] + [GL0201] DG(16:2(7Z,10Z)/16:2(7Z,10Z)) [chloroplastMembrane] + 0.459252 prot_G00003 [chloroplast] → CoA [chloroplast] + [GL0301] TG(16:2(7Z,10Z)/16:2(7Z,10Z)/16:2(7Z,10Z)) [plastoglobuli]
   Genes: ATTaz_0_1G50320

180. phytyl ester synthase, EC 2.3.1.-
   [FA0705] CoA 16:2(7Z,10Z) [(7Z,10Z)-Hexadecadienoyl-CoA] [chloroplastMembrane] + [GL0201] DG(16:2(7Z,10Z)/16:2(7Z,10Z)) [chloroplastMembrane] + 0.461181 prot_G00703 [chloroplast] → CoA [chloroplast] + [GL0301] TG(16:2(7Z,10Z)/16:2(7Z,10Z)/16:2(7Z,10Z)) [plastoglobuli]
   Genes: ATTaz_0_3G35880

181. phytyl ester synthase, EC 2.3.1.-
   [FA0705] CoA 16:2(7Z,10Z) [(7Z,10Z)-Hexadecadienoyl-CoA] [chloroplastMembrane] + [GL0201] DG(16:2(7Z,10Z)/16:3(7Z,10Z,13Z)) [chloroplastMembrane] + 0.459252 prot_G00003 [chloroplast] → CoA [chloroplast] + [GL0301] TG(16:2(7Z,10Z)_16:2(7Z,10Z)_16:3(7Z,10Z,13Z)) [plastoglobuli]
   Genes: ATTaz_0_1G50320

182. phytyl ester synthase, EC 2.3.1.-
   [FA0705] CoA 16:2(7Z,10Z) [(7Z,10Z)-Hexadecadienoyl-CoA] [chloroplastMembrane] + [GL0201] DG(16:2(7Z,10Z)/16:3(7Z,10Z,13Z)) [chloroplastMembrane] + 0.461181 prot_G00703 [chloroplast] → CoA [chloroplast] + [GL0301] TG(16:2(7Z,10Z)_16:2(7Z,10Z)_16:3(7Z,10Z,13Z)) [plastoglobuli]
   Genes: ATTaz_0_3G35880

183. phytyl ester synthase, EC 2.3.1.-
   [FA0705] CoA 16:2(7Z,10Z) [(7Z,10Z)-Hexadecadienoyl-CoA] [chloroplastMembrane] + [GL0201] DG(18:1(9Z)/16:0), prokaryotic [chloroplastMembrane] + 0.459252 prot_G00003 [chloroplast] → CoA [chloroplast] + [GL0301] TG(16:0_16:2(7Z,10Z)_18:1(9Z)) [plastoglobuli]
   Genes: ATTaz_0_1G50320

184. phytyl ester synthase, EC 2.3.1.-
   [FA0705] CoA 16:2(7Z,10Z) [(7Z,10Z)-Hexadecadienoyl-CoA] [chloroplastMembrane] + [GL0201] DG(18:1(9Z)/16:0), prokaryotic [chloroplastMembrane] + 0.461181 prot_G00703 [chloroplast] → CoA [chloroplast] + [GL0301] TG(16:0_16:2(7Z,10Z)_18:1(9Z)) [plastoglobuli]
   Genes: ATTaz_0_3G35880

185. phytyl ester synthase, EC 2.3.1.-
   [FA0705] CoA 16:2(7Z,10Z) [(7Z,10Z)-Hexadecadienoyl-CoA] [chloroplastMembrane] + [GL0201] DG(18:1(9Z)/16:1(7Z)), prokaryotic [chloroplastMembrane] + 0.459252 prot_G00003 [chloroplast] → CoA [chloroplast] + [GL0301] TG(16:1(7Z)_16:2(7Z,10Z)_18:1(9Z)) [plastoglobuli]
   Genes: ATTaz_0_1G50320

186. phytyl ester synthase, EC 2.3.1.-
   [FA0705] CoA 16:2(7Z,10Z) [(7Z,10Z)-Hexadecadienoyl-CoA] [chloroplastMembrane] + [GL0201] DG(18:1(9Z)/16:1(7Z)), prokaryotic [chloroplastMembrane] + 0.461181 prot_G00703 [chloroplast] → CoA [chloroplast] + [GL0301] TG(16:1(7Z)_16:2(7Z,10Z)_18:1(9Z)) [plastoglobuli]
   Genes: ATTaz_0_3G35880

187. phytyl ester synthase, EC 2.3.1.-
   [FA0705] CoA 16:2(7Z,10Z) [(7Z,10Z)-Hexadecadienoyl-CoA] [chloroplastMembrane] + [GL0201] DG(16:0/18:3(9Z,12Z,15Z)), eukaryotic [chloroplastMembrane] + 0.459252 prot_G00003 [chloroplast] → CoA [chloroplast] + [GL0301] TG(16:0_16:2(7Z,10Z)_18:3(9Z,12Z,15Z)) [plastoglobuli]
   Genes: ATTaz_0_1G50320

188. phytyl ester synthase, EC 2.3.1.-
   [FA0705] CoA 16:2(7Z,10Z) [(7Z,10Z)-Hexadecadienoyl-CoA] [chloroplastMembrane] + [GL0201] DG(16:0/18:3(9Z,12Z,15Z)), eukaryotic [chloroplastMembrane] + 0.461181 prot_G00703 [chloroplast] → CoA [chloroplast] + [GL0301] TG(16:0_16:2(7Z,10Z)_18:3(9Z,12Z,15Z)) [plastoglobuli]
   Genes: ATTaz_0_3G35880

189. phytyl ester synthase, EC 2.3.1.-
   [FA0705] CoA 16:2(7Z,10Z) [(7Z,10Z)-Hexadecadienoyl-CoA] [chloroplastMembrane] + [GL0201] DG(18:1(9Z)/16:2(7Z,10Z)), prokaryotic [chloroplastMembrane] + 0.459252 prot_G00003 [chloroplast] → CoA [chloroplast] + [GL0301] TG(16:2(7Z,10Z)_16:2(7Z,10Z)_18:1(9Z)) [plastoglobuli]
   Genes: ATTaz_0_1G50320

190. phytyl ester synthase, EC 2.3.1.-
   [FA0705] CoA 16:2(7Z,10Z) [(7Z,10Z)-Hexadecadienoyl-CoA] [chloroplastMembrane] + [GL0201] DG(18:1(9Z)/16:2(7Z,10Z)), prokaryotic [chloroplastMembrane] + 0.461181 prot_G00703 [chloroplast] → CoA [chloroplast] + [GL0301] TG(16:2(7Z,10Z)_16:2(7Z,10Z)_18:1(9Z)) [plastoglobuli]
   Genes: ATTaz_0_3G35880

191. phytyl ester synthase, EC 2.3.1.-
   [FA0705] CoA 16:2(7Z,10Z) [(7Z,10Z)-Hexadecadienoyl-CoA] [chloroplastMembrane] + [GL0201] DG(18:2(9Z,12Z)/16:1(7Z)), prokaryotic [chloroplastMembrane] + 0.459252 prot_G00003 [chloroplast] → CoA [chloroplast] + [GL0301] TG(16:1(7Z)_16:2(7Z,10Z)_18:2(9Z,12Z)) [plastoglobuli]
   Genes: ATTaz_0_1G50320

192. phytyl ester synthase, EC 2.3.1.-
   [FA0705] CoA 16:2(7Z,10Z) [(7Z,10Z)-Hexadecadienoyl-CoA] [chloroplastMembrane] + [GL0201] DG(18:2(9Z,12Z)/16:1(7Z)), prokaryotic [chloroplastMembrane] + 0.461181 prot_G00703 [chloroplast] → CoA [chloroplast] + [GL0301] TG(16:1(7Z)_16:2(7Z,10Z)_18:2(9Z,12Z)) [plastoglobuli]
   Genes: ATTaz_0_3G35880

193. phytyl ester synthase, EC 2.3.1.-
   [FA0706] 16:0-acp [Hexadecanoyl-[acyl-carrier-protein]] [chloroplast] + [GL0201] DG(16:1(7Z)_16:2(7Z,10Z)) [chloroplastMembrane] + 0.459252 prot_G00003 [chloroplast] → holo-[acyl-carrier-protein] [chloroplast] + [GL0301] TG(16:0_16:1(7Z)_16:2(7Z,10Z)) [plastoglobuli]
   Genes: ATTaz_0_1G50320

194. phytyl ester synthase, EC 2.3.1.-
   [FA0706] 16:0-acp [Hexadecanoyl-[acyl-carrier-protein]] [chloroplast] + [GL0201] DG(16:1(7Z)_16:2(7Z,10Z)) [chloroplastMembrane] + 0.461181 prot_G00703 [chloroplast] → holo-[acyl-carrier-protein] [chloroplast] + [GL0301] TG(16:0_16:1(7Z)_16:2(7Z,10Z)) [plastoglobuli]
   Genes: ATTaz_0_3G35880

195. phytyl ester synthase, EC 2.3.1.-
   [FA0705] CoA 16:2(7Z,10Z) [(7Z,10Z)-Hexadecadienoyl-CoA] [chloroplastMembrane] + [GL0201] DG(18:2(9Z,12Z)/16:2(7Z,10Z)), prokaryotic [chloroplastMembrane] + 0.459252 prot_G00003 [chloroplast] → CoA [chloroplast] + [GL0301] TG(16:2(7Z,10Z)_16:2(7Z,10Z)_18:2(9Z,12Z)) [plastoglobuli]
   Genes: ATTaz_0_1G50320

196. phytyl ester synthase, EC 2.3.1.-
   [FA0705] CoA 16:2(7Z,10Z) [(7Z,10Z)-Hexadecadienoyl-CoA] [chloroplastMembrane] + [GL0201] DG(18:2(9Z,12Z)/16:2(7Z,10Z)), prokaryotic [chloroplastMembrane] + 0.461181 prot_G00703 [chloroplast] → CoA [chloroplast] + [GL0301] TG(16:2(7Z,10Z)_16:2(7Z,10Z)_18:2(9Z,12Z)) [plastoglobuli]
   Genes: ATTaz_0_3G35880

197. phytyl ester synthase, EC 2.3.1.-
   [FA0705] CoA 16:2(7Z,10Z) [(7Z,10Z)-Hexadecadienoyl-CoA] [chloroplastMembrane] + [GL0201] DG(18:2(9Z,12Z)/16:3(7Z,10Z,13Z)), prokaryotic [chloroplastMembrane] + 0.459252 prot_G00003 [chloroplast] → CoA [chloroplast] + [GL0301] TG(16:2(7Z,10Z)_16:3(7Z,10Z,13Z)_18:2(9Z,12Z)) [plastoglobuli]
   Genes: ATTaz_0_1G50320

198. phytyl ester synthase, EC 2.3.1.-
   [FA0705] CoA 16:2(7Z,10Z) [(7Z,10Z)-Hexadecadienoyl-CoA] [chloroplastMembrane] + [GL0201] DG(18:2(9Z,12Z)/16:3(7Z,10Z,13Z)), prokaryotic [chloroplastMembrane] + 0.461181 prot_G00703 [chloroplast] → CoA [chloroplast] + [GL0301] TG(16:2(7Z,10Z)_16:3(7Z,10Z,13Z)_18:2(9Z,12Z)) [plastoglobuli]
   Genes: ATTaz_0_3G35880

199. phytyl ester synthase, EC 2.3.1.-
   [FA0705] CoA 16:2(7Z,10Z) [(7Z,10Z)-Hexadecadienoyl-CoA] [chloroplastMembrane] + [GL0201] DG(18:3(9Z,12Z,15Z)/16:2(7Z,10Z)), prokaryotic [chloroplastMembrane] + 0.459252 prot_G00003 [chloroplast] → CoA [chloroplast] + [GL0301] TG(16:2(7Z,10Z)_16:2(7Z,10Z)_18:3(9Z,12Z,15Z)) [plastoglobuli]
   Genes: ATTaz_0_1G50320

200. phytyl ester synthase, EC 2.3.1.-
   [FA0705] CoA 16:2(7Z,10Z) [(7Z,10Z)-Hexadecadienoyl-CoA] [chloroplastMembrane] + [GL0201] DG(18:3(9Z,12Z,15Z)/16:2(7Z,10Z)), prokaryotic [chloroplastMembrane] + 0.461181 prot_G00703 [chloroplast] → CoA [chloroplast] + [GL0301] TG(16:2(7Z,10Z)_16:2(7Z,10Z)_18:3(9Z,12Z,15Z)) [plastoglobuli]
   Genes: ATTaz_0_3G35880

201. phytyl ester synthase, EC 2.3.1.-
   [FA0705] CoA 16:2(7Z,10Z) [(7Z,10Z)-Hexadecadienoyl-CoA] [chloroplastMembrane] + [GL0201] DG(18:3(9Z,12Z,15Z)/16:3(7Z,10Z,13Z)), prokaryotic [chloroplastMembrane] + 0.459252 prot_G00003 [chloroplast] → CoA [chloroplast] + [GL0301] TG(16:2(7Z,10Z)_16:3(7Z,10Z,13Z)_18:3(9Z,12Z,15Z)) [plastoglobuli]
   Genes: ATTaz_0_1G50320

202. phytyl ester synthase, EC 2.3.1.-
   [FA0705] CoA 16:2(7Z,10Z) [(7Z,10Z)-Hexadecadienoyl-CoA] [chloroplastMembrane] + [GL0201] DG(18:3(9Z,12Z,15Z)/16:3(7Z,10Z,13Z)), prokaryotic [chloroplastMembrane] + 0.461181 prot_G00703 [chloroplast] → CoA [chloroplast] + [GL0301] TG(16:2(7Z,10Z)_16:3(7Z,10Z,13Z)_18:3(9Z,12Z,15Z)) [plastoglobuli]
   Genes: ATTaz_0_3G35880

203. phytyl ester synthase, EC 2.3.1.-
   [FA0705] CoA 16:2(7Z,10Z) [(7Z,10Z)-Hexadecadienoyl-CoA] [chloroplastMembrane] + [GL0201] DG(18:1(9Z)_18:2(9Z,12Z)) [chloroplastMembrane] + 0.459252 prot_G00003 [chloroplast] → CoA [chloroplast] + [GL0301] TG(16:2(7Z,10Z)_18:1(9Z)_18:2(9Z,12Z)) [plastoglobuli]
   Genes: ATTaz_0_1G50320

204. phytyl ester synthase, EC 2.3.1.-
   [FA0705] CoA 16:2(7Z,10Z) [(7Z,10Z)-Hexadecadienoyl-CoA] [chloroplastMembrane] + [GL0201] DG(18:1(9Z)_18:2(9Z,12Z)) [chloroplastMembrane] + 0.461181 prot_G00703 [chloroplast] → CoA [chloroplast] + [GL0301] TG(16:2(7Z,10Z)_18:1(9Z)_18:2(9Z,12Z)) [plastoglobuli]
   Genes: ATTaz_0_3G35880

205. phytyl ester synthase, EC 2.3.1.-
   [FA0705] CoA 16:2(7Z,10Z) [(7Z,10Z)-Hexadecadienoyl-CoA] [chloroplastMembrane] + [GL0201] DG(18:2(9Z,12Z)/18:2(9Z,12Z)) [chloroplastMembrane] + 0.459252 prot_G00003 [chloroplast] → CoA [chloroplast] + [GL0301] TG(16:2(7Z,10Z)_18:2(9Z,12Z)_18:2(9Z,12Z)) [plastoglobuli]
   Genes: ATTaz_0_1G50320

206. phytyl ester synthase, EC 2.3.1.-
   [FA0705] CoA 16:2(7Z,10Z) [(7Z,10Z)-Hexadecadienoyl-CoA] [chloroplastMembrane] + [GL0201] DG(18:2(9Z,12Z)/18:2(9Z,12Z)) [chloroplastMembrane] + 0.461181 prot_G00703 [chloroplast] → CoA [chloroplast] + [GL0301] TG(16:2(7Z,10Z)_18:2(9Z,12Z)_18:2(9Z,12Z)) [plastoglobuli]
   Genes: ATTaz_0_3G35880